One subsystem of AGORA2 Staphylococcus aureus subsp aureus USA300, a genome-scale metabolic model of Staphylococcus aureus subsp aureus USA300, version 2.01: 13 reactions and 16 genes.

1. N-Acetylneuraminate lyase, EC 4.1.3.3
   N-acetylneuraminate -> N-acetyl-D-mannosamine + Pyruvate  (cytosol)
   Genes: NRS_RS01780
   Rhea 23299; KEGG R01811; MetaNetX MNXR95296

2. N-Acetyl-D-Mannosamine Kinase, EC 2.7.1.60
   N-acetyl-D-mannosamine + ATP -> N-acetyl-D-mannosamine 6-phosphate(2-) + ADP + proton  (cytosol)
   Genes: NRS_RS01785
   Rhea 25256; KEGG R02705; MetaNetX MNXR95805

3. N-acetylmannosamine 6-phosphate epimerase, EC 5.1.3.9
   N-acetyl-D-mannosamine 6-phosphate(2-) <-> N-acetyl-D-glucosamine 6-phosphate(2-)  (cytosol)
   Genes: NRS_RS01795
   MetaNetX MNXR81674

4. N-Acetylglucosamine-6-Phosphate Deacetylase, EC 3.5.1.25
   N-acetyl-D-glucosamine 6-phosphate(2-) + Water -> Acetate + D-Glucosamine 6-phosphate  (cytosol)
   Genes: NRS_RS03850
   Rhea 22939; KEGG R02059; MetaNetX MNXR95528

5. Glucosamine-6-Phosphate Deaminase, EC 3.5.99.6
   D-Glucosamine 6-phosphate + Water -> D-Fructose 6-phosphate + Ammonium  (cytosol)
   Genes: NRS_RS03105
   Rhea 12175; KEGG R00765; MetaNetX MNXR99905

6. Glutamine-Fructose-6-Phosphate Transaminase, EC 2.6.1.16
   D-Fructose 6-phosphate + L-glutamine -> D-Glucosamine 6-phosphate + L-glutamate  (cytosol)
   Genes: 367830.3.711.peg
   MetaNetX MNXR100107

7. UDP-N-acetyl-D-glucosamine 2-epimerase (Hydrolysis), EC 3.2.1.183, 5.1.3.14, 5.1.3.7
   Water + UDP-N-acetyl-alpha-D-glucosamine(2-) <-> N-acetyl-D-mannosamine + proton + UDP  (cytosol)
   Genes: NRS_RS00960 or NRS_RS11715 or NRS_RS00915
   KEGG R00414; MetaNetX MNXR105025

8. UDP-N-Acetylglucosamine Diphosphorylase, EC 2.7.7.23
   N-Acetyl-D-glucosamine 1-phosphate + proton + UTP -> Diphosphate + UDP-N-acetyl-alpha-D-glucosamine(2-)  (cytosol)
   Genes: 367830.3.283_5_4.peg
   MetaNetX MNXR105033

9. UDP-N-acetylglucosamine 2-epimerase, EC 5.1.3.14
   UDP-N-acetyl-alpha-D-glucosamine(2-) <-> UDP-N-acetyl-D-mannosamine  (cytosol)
   Genes: NRS_RS11715 or NRS_RS00960 or NRS_RS00915
   MetaNetX MNXR55976

10. beta-1,4-N-acetylmannosaminyltransferase, EC 2.4.1.187
   UDP-N-acetyl-D-mannosamine + Undecaprenyl diphospho N-acetyl-glucosamine <-> N-Acetyl-beta-D-mannosaminyl-1,4-N-acetyl-D- glucosaminyldiphosphoundecaprenol + proton + UDP  (cytosol)
   Genes: NRS_RS03510
   MetaNetX MNXR71097

11. UDP-N-acetyl-D-mannosamine oxidoreductase, EC 1.1.1.336
   Water + 2 Nicotinamide adenine dinucleotide + UDP-N-acetyl-D-mannosamine -> 3 proton + 2 Nicotinamide adenine dinucleotide - reduced + UDP-N-acetyl-D-mannosaminouronate  (cytosol)
   Genes: NRS_RS00955
   MetaNetX MNXR55975

12. UDP-N-Acetylglucosamine 4-Epimerase, EC 5.1.3.7
   UDP-N-acetyl-alpha-D-glucosamine(2-) <-> UDP-N-acetyl-D-galactosamine(2-)  (cytosol)
   Genes: NRS_RS00760 or NRS_RS00950
   MetaNetX MNXR55978

13. UDP-N-acetylglucosamine 1-carboxyvinyltransferase (EC 2.5.1.7)
   Phosphoenolpyruvate + UDP-N-acetyl-alpha-D-glucosamine(2-) <-> hydrogenphosphate + UDP-N-acetyl-3-O-(1-carboxyvinyl)-D-glucosamine  (cytosol)
   Genes: NRS_RS11785 or NRS_RS11655
   MetaNetX MNXR55980

Genes: NRS_RS01780, NRS_RS03850, NRS_RS01795, NRS_RS01785, NRS_RS03105, 367830.3.711.peg, NRS_RS03510, NRS_RS00955, NRS_RS11715, NRS_RS00960, NRS_RS00915, NRS_RS00760, NRS_RS00950, NRS_RS11785, NRS_RS11655, 367830.3.283_5_4.peg

Subsystem: Aminosugar metabolism